Lactobacillus reuteri strain TMW1.656 (Tjmoutinho/Lactobacillus): Propanoate metabolism
Organism: Limosilactobacillus reuteri
8 reactions and 10 genes.
The model file names no subsystems; reactions are grouped by the subsystem or pathway that their identifiers have in BiGG, VMH, KEGG or MetaCyc, so a group may be only a fragment of its pathway.

reaction | equation | compartment | EC | gene rule | PMID
rxn00678_c: (S)-2-Methyl-3-oxopropanoyl-CoA:pyruvate carboxyltransferase | Pyruvate + D-methylmalonyl-CoA ⇌ Oxaloacetate + Propionyl-CoA | cytosol | 2.1.3.1 | 1598__SBML_DOT[SBML_DOT__peg_._1897 | -
rxn00258_c: Malonyl-CoA:pyruvate carboxytransferase | Pyruvate + Malonyl-CoA ⇌ Acetyl-CoA + Oxaloacetate | cytosol | 2.1.3.1 | 1598__SBML_DOT[SBML_DOT__peg_._1897 | -
rxn00670_c: propanoyl-CoA:phosphate propanoyltransferase | Phosphate + Propionyl-CoA ⇌ CoA + Propionyl phosphate | cytosol | 2.3.1.-, 2.3.1.222, 2.3.1.8 | 1598__SBML_DOT[SBML_DOT__peg_._226 | -
rxn00985_c: ATP:propanoate phosphotransferase | ATP + Propionate ⇌ ADP + Propionyl phosphate | cytosol | 2.7.2.1, 2.7.2.15 | 1598__SBML_DOT[SBML_DOT__peg_._406 | -
rxn00532_c: 3-oxopropanoate:NADP+ oxidoreductase (CoA-malonylating) | NADP + CoA + 3-Oxopropanoate ⇌ NADPH + H+ + Malonyl-CoA | cytosol | 1.2.1.-, 1.2.1.18, 1.2.1.75 | 1598__SBML_DOT[SBML_DOT__peg_._528 | -
rxn01710_c: Propane-1,3-diol:NAD+ 1-oxidoreductase | NADH + H+ + Propanal ⇌ NAD + Optal | cytosol | 1.1.1.1, 1.1.1.202 | 1598__SBML_DOT[SBML_DOT__peg_._1802 | -
rxn00741_c: 2-Hydroxybutyrate:NAD+ oxidoreductase | NAD + 2-Hydroxybutyrate ⇌ NADH + H+ + 2-Oxobutyrate | cytosol | 1.1.1.27 | 1598__SBML_DOT[SBML_DOT__peg_._1102 or 1598__SBML_DOT[SBML_DOT__peg_._1236 or 1598__SBML_DOT[SBML_DOT__peg_._1966 or 1598__SBML_DOT[SBML_DOT__peg_._37 or 1598__SBML_DOT[SBML_DOT__peg_._625 | -
rxn04794_c: propanoyl-CoA:formate C-propanoyltransferase | CoA + 2-Oxobutyrate → Formate + Propionyl-CoA | cytosol | 2.3.1.-, 2.3.1.54 | - | -

Genes: 1598__SBML_DOT[SBML_DOT__peg_._1897, 1598__SBML_DOT[SBML_DOT__peg_._528, 1598__SBML_DOT[SBML_DOT__peg_._226, 1598__SBML_DOT[SBML_DOT__peg_._406, 1598__SBML_DOT[SBML_DOT__peg_._1802, 1598__SBML_DOT[SBML_DOT__peg_._1102, 1598__SBML_DOT[SBML_DOT__peg_._1236, 1598__SBML_DOT[SBML_DOT__peg_._1966, 1598__SBML_DOT[SBML_DOT__peg_._37, 1598__SBML_DOT[SBML_DOT__peg_._625